AGORA 1.03 Bifidobacterium animalis lactis Bl-04, ATCC SD5219: Arginine and proline metabolism
Organism: Bifidobacterium animalis lactis Bl-04, ATCC SD5219
10 reactions and 14 genes.

1. N-acetylornithine carbamoyltransferase
   N(2)-acetyl-L-ornithine + Carbamoyl phosphate -> N-Acetyl-L-citrulline + phosphate  (cytosol)
   Genes: 580050.13.peg.738

2. acetylornithine transaminase, EC 2.6.1.11
   N(2)-acetyl-L-ornithine + 2-Oxoglutarate <-> 2-acetamido-5-oxopentanoate + L-glutamate(1-)  (cytosol)
   Genes: 580050.13.peg.737

3. glutamate 5-kinase, EC 2.7.2.11
   ATP + L-glutamate(1-) -> ADP + L-Glutamate 5-phosphate  (cytosol)
   Genes: 580050.13.peg.315

4. Glutamate-5-semialdehyde dehydrogenase, reversible
   L-Glutamate 5-phosphate + H+ + NADPH <-> L-Glutamate 5-semialdehyde + NADP+ + phosphate  (cytosol)
   Genes: 580050.13.peg.754

5. ornithine transacetylase, EC 2.3.1.35
   N(2)-acetyl-L-ornithine + L-glutamate(1-) <-> N-acetyl-L-glutamate(2-) + Ornithine  (cytosol)
   Genes: 580050.13.peg.719 or 580050.13.peg.735

6. acetylglutamate kinase, EC 2.7.2.8
   N-acetyl-L-glutamate(2-) + ATP -> N-acetyl-L-gamma-glutamyl phosphate(3-) + ADP  (cytosol)
   Genes: 580050.13.peg.736

7. L-Erythro-4-Hydroxyglutamate:2-Oxoglutarate Aminotransferase, EC 2.6.1.23
   2-Oxoglutarate + erythro-4-hydroxy-L-glutamate(1-) -> 4-hydroxy-2-oxoglutarate(2-) + L-glutamate(1-)  (cytosol)
   Genes: 580050.13.peg.1281 or 580050.13.peg.850 or 580050.13.peg.848 or 580050.13.peg.316 or 580050.13.peg.263

8. methylthioadenosine nucleosidase, EC 3.2.2.16, 3.2.2.9
   5-Methylthioadenosine + H2O -> 5-Methylthio-D-ribose + Adenine  (cytosol)
   Genes: 580050.13.peg.353 and 580050.13.peg.353

9. L-ProlineNADP+ 5-oxidoreductase
   NADP+ + L-proline <-> 1-Pyrroline-5-carboxylate + 2 H+ + NADPH  (cytosol)
   Genes: 580050.13.peg.1062

10. L-ProlineNAD+ 5-Oxidoreductase, EC 1.5.1.2, 1.5.99.8
   NAD+ + L-proline -> 1-Pyrroline-5-carboxylate + 2 H+ + NADH  (cytosol)
   Genes: 580050.13.peg.1062

Genes: 580050.13.peg.736, 580050.13.peg.738, 580050.13.peg.737, 580050.13.peg.1281, 580050.13.peg.850, 580050.13.peg.848, 580050.13.peg.316, 580050.13.peg.263, 580050.13.peg.754, 580050.13.peg.315, 580050.13.peg.353, 580050.13.peg.719, 580050.13.peg.735, 580050.13.peg.1062